Biosynthesis of amino acids - Granulibacter bethesdensis NIH3.1
KEGG pathway gbc01230
Organism: Granulibacter bethesdensis NIH3.1 (Prokaryotes > Bacteria > Alphaproteobacteria > Granulibacter)
Projected from a reference pathway through KEGG orthologs, so not all of it need apply to this organism.
Class: Pathway map

This map presents a modular architecture of the biosynthesis pathways of twenty amino acids, which may be viewed as consisting of the core part and its extensions. The core part is the KEGG module for conversion of three-carbon compounds from glyceraldehyde-3P to pyruvate, together with the pathways around serine and glycine. This KEGG module is the most conserved one in the KEGG MODULE database and is found in almost all the completely sequenced genomes. The extensions are the pathways containing the reaction modules RM001, RM033, RM032, and RM002 for biosynthesis of branched-chain amino acids (left) and basic amino acids (bottom), and the pathways for biosynthesis of histidine and aromatic amino acids (top right). It is interesting to note that the so-called essential amino acids that cannot be synthesized in human and other organisms generally appear in these extensions. Furthermore, the bottom extension of basic amino acids appears to be most divergent containing multiple pathways for lysine biosynthesis and multiple gene sets for arginine biosynthesis.

Valine/isoleucine biosynthesis, pyruvate => valine / 2-oxobutanoate => isoleucine (module M00019, complete in this genome)
(1) Pyruvate => (S)-2-Acetolactate. (S)-2-Acetolactate + CO2 <=> 2 Pyruvate (R00226, EC 2.2.1.6). Catalysed by acetolactate synthase I/II/III large subunit: GbCGDNIH3_1481; acetolactate synthase I/III small subunit: GbCGDNIH3_1480.
(2) (S)-2-Acetolactate <=> 3-Hydroxy-3-methyl-2-oxobutanoic acid (R05071, EC 1.1.1.86). Catalysed by ketol-acid reductoisomerase: GbCGDNIH3_1478.
(3) 3-Hydroxy-3-methyl-2-oxobutanoic acid => (R)-2,3-Dihydroxy-3-methylbutanoate. (R)-2,3-Dihydroxy-3-methylbutanoate + NADP+ <=> 3-Hydroxy-3-methyl-2-oxobutanoic acid + NADPH + H+ (R04440, EC 1.1.1.86). Catalysed by ketol-acid reductoisomerase: GbCGDNIH3_1478.
  Alternative to steps 2-3: (S)-2-Acetolactate => (R)-2,3-Dihydroxy-3-methylbutanoate. (R)-2,3-Dihydroxy-3-methylbutanoate + NADP+ <=> (S)-2-Acetolactate + NADPH + H+ (R04439, EC 1.1.1.86). Catalysed by ketol-acid reductoisomerase: GbCGDNIH3_1478.
(4) (R)-2,3-Dihydroxy-3-methylbutanoate => 3-Methyl-2-oxobutanoic acid. (R)-2,3-Dihydroxy-3-methylbutanoate <=> 3-Methyl-2-oxobutanoic acid + H2O (R04441, EC 4.2.1.9). Catalysed by dihydroxy-acid dehydratase: GbCGDNIH3_1938.
(5) 3-Methyl-2-oxobutanoic acid <=> L-Valine. L-Valine + 2-Oxoglutarate <=> 3-Methyl-2-oxobutanoic acid + L-Glutamate (R01214, EC 2.6.1.42). Catalysed by branched-chain amino acid aminotransferase: GbCGDNIH3_0739, GbCGDNIH3_0761.
(6) New starting compound: 2-Oxobutanoate => (S)-2-Aceto-2-hydroxybutanoate. Pyruvate + 2-Oxobutanoate <=> (S)-2-Aceto-2-hydroxybutanoate + CO2 (R08648, EC 2.2.1.6). Catalysed by acetolactate synthase I/II/III large subunit: GbCGDNIH3_1481; acetolactate synthase I/III small subunit: GbCGDNIH3_1480.
(7) (S)-2-Aceto-2-hydroxybutanoate <=> (R)-3-Hydroxy-3-methyl-2-oxopentanoate (R05069, EC 1.1.1.86). Catalysed by ketol-acid reductoisomerase: GbCGDNIH3_1478.
(8) (R)-3-Hydroxy-3-methyl-2-oxopentanoate => (R)-2,3-Dihydroxy-3-methylpentanoate. (R)-2,3-Dihydroxy-3-methylpentanoate + NADP+ <=> (R)-3-Hydroxy-3-methyl-2-oxopentanoate + NADPH + H+ (R05068, EC 1.1.1.86). Catalysed by ketol-acid reductoisomerase: GbCGDNIH3_1478.
(9) (R)-2,3-Dihydroxy-3-methylpentanoate => (S)-3-Methyl-2-oxopentanoic acid. (R)-2,3-Dihydroxy-3-methylpentanoate <=> (S)-3-Methyl-2-oxopentanoic acid + H2O (R05070, EC 4.2.1.9). Catalysed by dihydroxy-acid dehydratase: GbCGDNIH3_1938.
(10) (S)-3-Methyl-2-oxopentanoic acid <=> L-Isoleucine. L-Isoleucine + 2-Oxoglutarate <=> (S)-3-Methyl-2-oxopentanoic acid + L-Glutamate (R02199, EC 2.6.1.42). Catalysed by branched-chain amino acid aminotransferase: GbCGDNIH3_0739, GbCGDNIH3_0761.

Lysine biosynthesis, succinyl-DAP pathway, aspartate => lysine (module M00016, complete in this genome)
(1) L-Aspartate => 4-Phospho-L-aspartate. ATP + L-Aspartate <=> ADP + 4-Phospho-L-aspartate (R00480, EC 2.7.2.4). Catalysed by aspartate kinase: GbCGDNIH3_0600.
(2) 4-Phospho-L-aspartate => L-Aspartate 4-semialdehyde. L-Aspartate 4-semialdehyde + Orthophosphate + NADP+ <=> 4-Phospho-L-aspartate + NADPH + H+ (R02291, EC 1.2.1.11). Catalysed by aspartate-semialdehyde dehydrogenase: GbCGDNIH3_2081.
(3) L-Aspartate 4-semialdehyde => (2S,4S)-4-Hydroxy-2,3,4,5-tetrahydrodipicolinate. L-Aspartate 4-semialdehyde + Pyruvate <=> (2S,4S)-4-Hydroxy-2,3,4,5-tetrahydrodipicolinate + H2O (R10147, EC 4.3.3.7). Catalysed by 4-hydroxy-tetrahydrodipicolinate synthase: GbCGDNIH3_1195.
(4) (2S,4S)-4-Hydroxy-2,3,4,5-tetrahydrodipicolinate => 2,3,4,5-Tetrahydrodipicolinate. 2,3,4,5-Tetrahydrodipicolinate + NAD+ + H2O <=> (2S,4S)-4-Hydroxy-2,3,4,5-tetrahydrodipicolinate + NADH + H+ (R04198, EC 1.17.1.8). Catalysed by 4-hydroxy-tetrahydrodipicolinate reductase: GbCGDNIH3_2408. Alternatively: 2,3,4,5-Tetrahydrodipicolinate + NADP+ + H2O <=> (2S,4S)-4-Hydroxy-2,3,4,5-tetrahydrodipicolinate + NADPH + H+ (R04199, EC 1.17.1.8). Catalysed by 4-hydroxy-tetrahydrodipicolinate reductase: GbCGDNIH3_2408.
(5) 2,3,4,5-Tetrahydrodipicolinate => N-Succinyl-2-L-amino-6-oxoheptanedioate. Succinyl-CoA + 2,3,4,5-Tetrahydrodipicolinate + H2O <=> CoA + N-Succinyl-2-L-amino-6-oxoheptanedioate (R04365, EC 2.3.1.117). Catalysed by 2,3,4,5-tetrahydropyridine-2,6-dicarboxylate N-succinyltransferase: GbCGDNIH3_0686.
(6) N-Succinyl-2-L-amino-6-oxoheptanedioate => N-Succinyl-LL-2,6-diaminoheptanedioate. N-Succinyl-LL-2,6-diaminoheptanedioate + 2-Oxoglutarate <=> N-Succinyl-2-L-amino-6-oxoheptanedioate + L-Glutamate (R04475, EC 2.6.1.17). Catalysed by acetylornithine/N-succinyldiaminopimelate aminotransferase: GbCGDNIH3_2274; N-succinyldiaminopimelate aminotransferase: GbCGDNIH3_0960.
(7) N-Succinyl-LL-2,6-diaminoheptanedioate => LL-2,6-Diaminoheptanedioate. N-Succinyl-LL-2,6-diaminoheptanedioate + H2O <=> Succinate + LL-2,6-Diaminoheptanedioate (R02734, EC 3.5.1.18). Catalysed by succinyl-diaminopimelate desuccinylase: GbCGDNIH3_0687.
(8) LL-2,6-Diaminoheptanedioate <=> meso-2,6-Diaminoheptanedioate (R02735, EC 5.1.1.7). Catalysed by diaminopimelate epimerase: GbCGDNIH3_1500.
(9) meso-2,6-Diaminoheptanedioate => L-Lysine. meso-2,6-Diaminoheptanedioate <=> L-Lysine + CO2 (R00451, EC 4.1.1.20). Catalysed by diaminopimelate decarboxylase: GbCGDNIH3_0129.

Histidine biosynthesis, PRPP => histidine (module M00026, complete in this genome)
(1) 5-Phospho-alpha-D-ribose 1-diphosphate => 1-(5-Phospho-D-ribosyl)-ATP. 1-(5-Phospho-D-ribosyl)-ATP + Diphosphate <=> ATP + 5-Phospho-alpha-D-ribose 1-diphosphate (R01071, EC 2.4.2.17). Catalysed by ATP phosphoribosyltransferase: GbCGDNIH3_1032; ATP phosphoribosyltransferase regulatory subunit: GbCGDNIH3_0846.
(2) 1-(5-Phospho-D-ribosyl)-ATP => Phosphoribosyl-AMP. 1-(5-Phospho-D-ribosyl)-ATP + H2O <=> Phosphoribosyl-AMP + Diphosphate (R04035, EC 3.6.1.31). Catalysed by phosphoribosyl-ATP pyrophosphohydrolase: GbCGDNIH3_2229.
(3) Phosphoribosyl-AMP => 5-(5-Phospho-D-ribosylaminoformimino)-1-(5-phosphoribosyl)-imidazole-4-carboxamide. Phosphoribosyl-AMP + H2O <=> 5-(5-Phospho-D-ribosylaminoformimino)-1-(5-phosphoribosyl)-imidazole-4-carboxamide (R04037, EC 3.5.4.19). Catalysed by phosphoribosyl-AMP cyclohydrolase: GbCGDNIH3_0969.
(4) 5-(5-Phospho-D-ribosylaminoformimino)-1-(5-phosphoribosyl)-imidazole-4-carboxamide <=> N-(5'-Phospho-D-1'-ribulosylformimino)-5-amino-1-(5''-phospho-D-ribosyl)-4-imidazolecarboxamide (R04640, EC 5.3.1.16). Catalysed by phosphoribosylformimino-5-aminoimidazole carboxamide ribotide isomerase: GbCGDNIH3_0769, GbCGDNIH3_2231.
(5) N-(5'-Phospho-D-1'-ribulosylformimino)-5-amino-1-(5''-phospho-D-ribosyl)-4-imidazolecarboxamide => D-erythro-1-(Imidazol-4-yl)glycerol 3-phosphate. N-(5'-Phospho-D-1'-ribulosylformimino)-5-amino-1-(5''-phospho-D-ribosyl)-4-imidazolecarboxamide + L-Glutamine <=> D-erythro-1-(Imidazol-4-yl)glycerol 3-phosphate + 1-(5'-Phosphoribosyl)-5-amino-4-imidazolecarboxamide + L-Glutamate (R04558, EC 4.3.2.10). Catalysed by imidazole glycerol-phosphate synthase subunit HisF: GbCGDNIH3_2230; imidazole glycerol-phosphate synthase subunit HisH: GbCGDNIH3_2233.
(6) D-erythro-1-(Imidazol-4-yl)glycerol 3-phosphate => 3-(Imidazol-4-yl)-2-oxopropyl phosphate. D-erythro-1-(Imidazol-4-yl)glycerol 3-phosphate <=> 3-(Imidazol-4-yl)-2-oxopropyl phosphate + H2O (R03457, EC 4.2.1.19). Catalysed by imidazoleglycerol-phosphate dehydratase: GbCGDNIH3_2235.
(7) 3-(Imidazol-4-yl)-2-oxopropyl phosphate => L-Histidinol phosphate. L-Histidinol phosphate + 2-Oxoglutarate <=> 3-(Imidazol-4-yl)-2-oxopropyl phosphate + L-Glutamate (R03243, EC 2.6.1.9). Catalysed by histidinol-phosphate aminotransferase: GbCGDNIH3_0140.
(8) L-Histidinol phosphate => L-Histidinol. L-Histidinol phosphate + H2O <=> L-Histidinol + Orthophosphate (R03013, EC 3.1.3.15). Catalysed by histidinol-phosphatase: GbCGDNIH3_1991.
(9) L-Histidinol => L-Histidinal. L-Histidinol + NAD+ <=> L-Histidinal + NADH + H+ (R03012, EC 1.1.1.23). Catalysed by histidinol dehydrogenase: GbCGDNIH3_1031.
(10) L-Histidinal => L-Histidine. L-Histidinal + H2O + NAD+ <=> L-Histidine + NADH + H+ (R01163, EC 1.1.1.23). Catalysed by histidinol dehydrogenase: GbCGDNIH3_1031.

Shikimate pathway, phosphoenolpyruvate + erythrose-4P => chorismate (module M00022, complete in this genome)
(1) Phosphoenolpyruvate + D-Erythrose 4-phosphate => 2-Dehydro-3-deoxy-D-arabino-heptonate 7-phosphate. Phosphoenolpyruvate + D-Erythrose 4-phosphate + H2O <=> 2-Dehydro-3-deoxy-D-arabino-heptonate 7-phosphate + Orthophosphate (R01826, EC 2.5.1.54). Catalysed by 3-deoxy-7-phosphoheptulonate synthase: GbCGDNIH3_1420.
(2) 2-Dehydro-3-deoxy-D-arabino-heptonate 7-phosphate => 3-Dehydroquinate. 2-Dehydro-3-deoxy-D-arabino-heptonate 7-phosphate <=> 3-Dehydroquinate + Orthophosphate (R03083, EC 4.2.3.4). Catalysed by shikimate kinase / 3-dehydroquinate synthase: GbCGDNIH3_0616.
(3) 3-Dehydroquinate => 3-Dehydroshikimate. 3-Dehydroquinate <=> 3-Dehydroshikimate + H2O (R03084, EC 4.2.1.10). Catalysed by 3-dehydroquinate dehydratase II: GbCGDNIH3_1959.
(4) 3-Dehydroshikimate => Shikimate. Shikimate + NADP+ <=> 3-Dehydroshikimate + NADPH + H+ (R02413, EC 1.1.1.25). Catalysed by shikimate dehydrogenase: GbCGDNIH3_2144.
(5) Shikimate => Shikimate 3-phosphate. ATP + Shikimate <=> ADP + Shikimate 3-phosphate (R02412, EC 2.7.1.71). Catalysed by shikimate kinase / 3-dehydroquinate synthase: GbCGDNIH3_0616.
(6) Shikimate 3-phosphate => 5-O-(1-Carboxyvinyl)-3-phosphoshikimate. Phosphoenolpyruvate + Shikimate 3-phosphate <=> Orthophosphate + 5-O-(1-Carboxyvinyl)-3-phosphoshikimate (R03460, EC 2.5.1.19). Catalysed by 3-phosphoshikimate 1-carboxyvinyltransferase: GbCGDNIH3_2025.
(7) 5-O-(1-Carboxyvinyl)-3-phosphoshikimate => Chorismate. 5-O-(1-Carboxyvinyl)-3-phosphoshikimate <=> Chorismate + Orthophosphate (R01714, EC 4.2.3.5). Catalysed by chorismate synthase: GbCGDNIH3_0224.

Tryptophan biosynthesis, chorismate => tryptophan (module M00023, complete in this genome)
(1) Chorismate => Anthranilate. Chorismate + Ammonia <=> Anthranilate + Pyruvate + H2O (R00985, EC 4.1.3.27). Catalysed by anthranilate synthase component I: GbCGDNIH3_0824; anthranilate synthase component II: GbCGDNIH3_0821. Alternatively: Chorismate + L-Glutamine <=> Anthranilate + Pyruvate + L-Glutamate (R00986, EC 4.1.3.27). Catalysed by anthranilate synthase component I: GbCGDNIH3_0824; anthranilate synthase component II: GbCGDNIH3_0821.
(2) Anthranilate => N-(5-Phospho-D-ribosyl)anthranilate. N-(5-Phospho-D-ribosyl)anthranilate + Diphosphate <=> Anthranilate + 5-Phospho-alpha-D-ribose 1-diphosphate (R01073, EC 2.4.2.18). Catalysed by anthranilate phosphoribosyltransferase: GbCGDNIH3_0820.
(3) N-(5-Phospho-D-ribosyl)anthranilate <=> 1-(2-Carboxyphenylamino)-1-deoxy-D-ribulose 5-phosphate (R03509, EC 5.3.1.24). Catalysed by phosphoribosylanthranilate isomerase: GbCGDNIH3_2017.
(4) 1-(2-Carboxyphenylamino)-1-deoxy-D-ribulose 5-phosphate => Indoleglycerol phosphate. 1-(2-Carboxyphenylamino)-1-deoxy-D-ribulose 5-phosphate <=> Indoleglycerol phosphate + CO2 + H2O (R03508, EC 4.1.1.48). Catalysed by indole-3-glycerol phosphate synthase: GbCGDNIH3_0819.
(5) Indoleglycerol phosphate => L-Tryptophan. L-Serine + Indoleglycerol phosphate <=> L-Tryptophan + D-Glyceraldehyde 3-phosphate + H2O (R02722, EC 4.2.1.20). Catalysed by tryptophan synthase alpha chain: GbCGDNIH3_2014; tryptophan synthase beta chain: GbCGDNIH3_2015.

Glycolysis, core module involving three-carbon compounds (module M00002, complete in this genome)
(1) Glycerone phosphate <=> D-Glyceraldehyde 3-phosphate. D-Glyceraldehyde 3-phosphate <=> Glycerone phosphate (R01015, EC 5.3.1.1). Catalysed by triosephosphate isomerase (TIM): GbCGDNIH3_0826.
(2) D-Glyceraldehyde 3-phosphate <=> 3-Phospho-D-glyceroyl phosphate. D-Glyceraldehyde 3-phosphate + Orthophosphate + NAD+ <=> 3-Phospho-D-glyceroyl phosphate + NADH + H+ (R01061, EC 1.2.1.12). Catalysed by glyceraldehyde 3-phosphate dehydrogenase (phosphorylating): GbCGDNIH3_0311.
(3) 3-Phospho-D-glyceroyl phosphate <=> 3-Phospho-D-glycerate. ATP + 3-Phospho-D-glycerate <=> ADP + 3-Phospho-D-glyceroyl phosphate (R01512, EC 2.7.2.3). Catalysed by phosphoglycerate kinase: GbCGDNIH3_0312.
(4) 3-Phospho-D-glycerate <=> 2-Phospho-D-glycerate. 2-Phospho-D-glycerate <=> 3-Phospho-D-glycerate (R01518, EC 5.4.2.11, 5.4.2.12). Catalysed by 2,3-bisphosphoglycerate-independent phosphoglycerate mutase: GbCGDNIH3_1712; 2,3-bisphosphoglycerate-dependent phosphoglycerate mutase: GbCGDNIH3_2315.
(5) 2-Phospho-D-glycerate <=> Phosphoenolpyruvate. 2-Phospho-D-glycerate <=> Phosphoenolpyruvate + H2O (R00658, EC 4.2.1.11). Catalysed by enolase 1/2/3: GbCGDNIH3_1181.
(6) Phosphoenolpyruvate => Pyruvate. ATP + Pyruvate <=> ADP + Phosphoenolpyruvate (R00200, EC 2.7.1.40). Catalysed by pyruvate kinase: GbCGDNIH3_0363.

Threonine biosynthesis, aspartate => homoserine => threonine (module M00018, complete in this genome)
(1) L-Aspartate => 4-Phospho-L-aspartate. Reaction R00480 (GbCGDNIH3_0600), as in step 1 of module M00016.
(2) 4-Phospho-L-aspartate => L-Aspartate 4-semialdehyde. Reaction R02291 (GbCGDNIH3_2081), as in step 2 of module M00016.
(3) L-Aspartate 4-semialdehyde => L-Homoserine. L-Homoserine + NAD+ <=> L-Aspartate 4-semialdehyde + NADH + H+ (R01773, EC 1.1.1.3). Catalysed by homoserine dehydrogenase: GbCGDNIH3_1434. Alternatively: L-Homoserine + NADP+ <=> L-Aspartate 4-semialdehyde + NADPH + H+ (R01775, EC 1.1.1.3). Catalysed by homoserine dehydrogenase: GbCGDNIH3_1434.
(4) L-Homoserine => O-Phospho-L-homoserine. ATP + L-Homoserine <=> ADP + O-Phospho-L-homoserine (R01771, EC 2.7.1.39). Catalysed by homoserine kinase type II: GbCGDNIH3_1876.
(5) O-Phospho-L-homoserine => L-Threonine. O-Phospho-L-homoserine + H2O <=> L-Threonine + Orthophosphate (R01466, EC 4.2.3.1). Catalysed by threonine synthase: GbCGDNIH3_2253.

Ornithine biosynthesis, glutamate => ornithine (module M00028, complete in this genome)
(1) L-Glutamate => N-Acetyl-L-glutamate. Acetyl-CoA + L-Glutamate <=> CoA + N-Acetyl-L-glutamate (R00259, EC 2.3.1.1). Catalysed by glutamate N-acetyltransferase / amino-acid N-acetyltransferase: GbCGDNIH3_0624.
(2) N-Acetyl-L-glutamate => N-Acetyl-L-glutamate 5-phosphate. ATP + N-Acetyl-L-glutamate <=> ADP + N-Acetyl-L-glutamate 5-phosphate (R02649, EC 2.7.2.8). Catalysed by acetylglutamate kinase: GbCGDNIH3_0734.
(3) N-Acetyl-L-glutamate 5-phosphate => N-Acetyl-L-glutamate 5-semialdehyde. N-Acetyl-L-glutamate 5-semialdehyde + Orthophosphate + NADP+ <=> N-Acetyl-L-glutamate 5-phosphate + NADPH + H+ (R03443, EC 1.2.1.38). Catalysed by N-acetyl-gamma-glutamyl-phosphate reductase: GbCGDNIH3_0967.
(4) N-Acetyl-L-glutamate 5-semialdehyde => N-Acetylornithine. N-Acetylornithine + 2-Oxoglutarate <=> N-Acetyl-L-glutamate 5-semialdehyde + L-Glutamate (R02283, EC 2.6.1.11). Catalysed by acetylornithine/N-succinyldiaminopimelate aminotransferase: GbCGDNIH3_2274.
(5) N-Acetylornithine => L-Ornithine. N-Acetylornithine + L-Glutamate <=> L-Ornithine + N-Acetyl-L-glutamate (R02282, EC 2.3.1.35). Catalysed by glutamate N-acetyltransferase / amino-acid N-acetyltransferase: GbCGDNIH3_0624.

Pentose phosphate pathway, non-oxidative phase, fructose-6P => ribose-5P (module M00007, complete in this genome)
(1) D-Fructose 6-phosphate + D-Glyceraldehyde 3-phosphate <=> D-Erythrose 4-phosphate + D-Xylulose 5-phosphate (R01067, EC 2.2.1.1). Catalysed by transketolase: GbCGDNIH3_0856.
(2) D-Erythrose 4-phosphate + D-Fructose 6-phosphate <=> Sedoheptulose 7-phosphate + D-Glyceraldehyde 3-phosphate. Sedoheptulose 7-phosphate + D-Glyceraldehyde 3-phosphate <=> D-Erythrose 4-phosphate + D-Fructose 6-phosphate (R08575, EC 2.2.1.2). Catalysed by transaldolase / glucose-6-phosphate isomerase: GbCGDNIH3_0855.
(3) Sedoheptulose 7-phosphate + D-Glyceraldehyde 3-phosphate <=> D-Ribose 5-phosphate + D-Xylulose 5-phosphate (R01641, EC 2.2.1.1). Catalysed by transketolase: GbCGDNIH3_0856.
(4) D-Xylulose 5-phosphate <=> D-Ribulose 5-phosphate. D-Ribulose 5-phosphate <=> D-Xylulose 5-phosphate (R01529, EC 5.1.3.1). Catalysed by ribulose-phosphate 3-epimerase: GbCGDNIH3_2141.
(5) D-Ribulose 5-phosphate <=> D-Ribose 5-phosphate. D-Ribose 5-phosphate <=> D-Ribulose 5-phosphate (R01056, EC 5.3.1.6). Catalysed by ribose 5-phosphate isomerase A: GbCGDNIH3_0858.

Citrate cycle, first carbon oxidation, oxaloacetate => 2-oxoglutarate (module M00010, complete in this genome)
(1) Oxaloacetate + Acetyl-CoA => Citrate. Citrate + CoA <=> Acetyl-CoA + H2O + Oxaloacetate (R00351, EC 2.3.3.1). Catalysed by citrate synthase: GbCGDNIH3_0896.
(2) Citrate => Isocitrate. Citrate <=> cis-Aconitate + H2O (R01325, EC 4.2.1.3). Catalysed by aconitate hydratase A / 2-methylisocitrate dehydratase: GbCGDNIH3_0404. Then: Isocitrate <=> cis-Aconitate + H2O (R01900, EC 4.2.1.3). Catalysed by aconitate hydratase A / 2-methylisocitrate dehydratase: GbCGDNIH3_0404. Alternatively: Citrate <=> Isocitrate (R01324, EC 4.2.1.3). Catalysed by aconitate hydratase A / 2-methylisocitrate dehydratase: GbCGDNIH3_0404.
(3) Isocitrate => 2-Oxoglutarate. Isocitrate + NADP+ <=> Oxalosuccinate + NADPH + H+ (R01899, EC 1.1.1.42). Catalysed by isocitrate dehydrogenase: GbCGDNIH3_1366. Then: Oxalosuccinate <=> 2-Oxoglutarate + CO2 (R00268, EC 1.1.1.42). Catalysed by isocitrate dehydrogenase: GbCGDNIH3_1366. Alternatively: Isocitrate + NADP+ <=> 2-Oxoglutarate + CO2 + NADPH + H+ (R00267, EC 1.1.1.42). Catalysed by isocitrate dehydrogenase: GbCGDNIH3_1366. Alternatively: Isocitrate + NAD+ <=> 2-Oxoglutarate + CO2 + NADH + H+ (R00709, EC 1.1.1.41). Catalysed by isocitrate dehydrogenase (NAD+): GbCGDNIH3_2050.

Proline biosynthesis, glutamate => proline (module M00015, complete in this genome)
(1) L-Glutamate => L-Glutamyl 5-phosphate. ATP + L-Glutamate <=> ADP + L-Glutamyl 5-phosphate (R00239, EC 2.7.2.11). Catalysed by glutamate 5-kinase: GbCGDNIH3_1706.
(2) L-Glutamyl 5-phosphate => L-Glutamate 5-semialdehyde. L-Glutamate 5-semialdehyde + Orthophosphate + NADP+ <=> L-Glutamyl 5-phosphate + NADPH + H+ (R03313, EC 1.2.1.41). Catalysed by glutamate-5-semialdehyde dehydrogenase: GbCGDNIH3_1708.
(3) L-Glutamate 5-semialdehyde => (S)-1-Pyrroline-5-carboxylate. L-Glutamate 5-semialdehyde <=> (S)-1-Pyrroline-5-carboxylate + H2O (R03314). Non-enzymatic.
(4) (S)-1-Pyrroline-5-carboxylate => L-Proline. L-Proline + NADP+ <=> (S)-1-Pyrroline-5-carboxylate + NADPH + H+ (R01251, EC 1.5.1.2). Catalysed by pyrroline-5-carboxylate reductase: GbCGDNIH3_2307.

Arginine biosynthesis, ornithine => arginine (module M00844, complete in this genome)
(1) Carbamoyl phosphate + L-Ornithine => L-Citrulline. Carbamoyl phosphate + L-Ornithine <=> Orthophosphate + L-Citrulline (R01398, EC 2.1.3.3). Catalysed by ornithine carbamoyltransferase: GbCGDNIH3_2273.
(2) L-Citrulline + L-Aspartate => N-(L-Arginino)succinate. ATP + L-Citrulline + L-Aspartate <=> AMP + Diphosphate + N-(L-Arginino)succinate (R01954, EC 6.3.4.5). Catalysed by argininosuccinate synthase: GbCGDNIH3_0263.
(3) N-(L-Arginino)succinate => L-Arginine + Fumarate. N-(L-Arginino)succinate <=> Fumarate + L-Arginine (R01086, EC 4.3.2.1). Catalysed by argininosuccinate lyase: GbCGDNIH3_0127.

Cysteine biosynthesis, serine => cysteine (module M00021, complete in this genome)
(1) L-Serine => O-Acetyl-L-serine. L-Serine + Acetyl-CoA <=> O-Acetyl-L-serine + CoA (R00586, EC 2.3.1.30). Catalysed by serine O-acetyltransferase: GbCGDNIH3_2272.
(2) O-Acetyl-L-serine + Hydrogen sulfide => L-Cysteine. O-Acetyl-L-serine + Hydrogen sulfide <=> L-Cysteine + Acetate (R00897, EC 2.5.1.47). Catalysed by cysteine synthase: GbCGDNIH3_0906, GbCGDNIH3_1397.

Methionine biosynthesis, aspartate => homoserine => methionine (module M00017, partly present)
(1) L-Aspartate => 4-Phospho-L-aspartate. Reaction R00480 (GbCGDNIH3_0600), as in step 1 of module M00016.
(2) 4-Phospho-L-aspartate => L-Aspartate 4-semialdehyde. Reaction R02291 (GbCGDNIH3_2081), as in step 2 of module M00016.
(3) L-Aspartate 4-semialdehyde => L-Homoserine. Reaction R01773 (GbCGDNIH3_1434), as in step 3 of module M00018. Alternatively: Reaction R01775 (GbCGDNIH3_1434), as in step 3 of module M00018.
(4) L-Homoserine => O-Succinyl-L-homoserine. Succinyl-CoA + L-Homoserine <=> CoA + O-Succinyl-L-homoserine (R01777, EC 2.3.1.46). Catalysed by homoserine O-acetyltransferase/O-succinyltransferase: GbCGDNIH3_0142.
(5) O-Succinyl-L-homoserine => L-Cystathionine. Reaction R03260. No gene is listed for this step.
(6) From the product of step 3: L-Homoserine => O-Phospho-L-homoserine. Reaction R01771 (GbCGDNIH3_1876), as in step 4 of module M00018.
(7) O-Phospho-L-homoserine => L-Cystathionine. Reaction R13363. No gene is listed for this step.
(8) L-Cystathionine => L-Homocysteine. L-Cystathionine + H2O <=> L-Homocysteine + Ammonia + Pyruvate (R01286, EC 4.4.1.13). Catalysed by cysteine-S-conjugate beta-lyase: GbCGDNIH3_0970.
(9) L-Homocysteine => L-Methionine. 5-Methyltetrahydrofolate + L-Homocysteine <=> Tetrahydrofolate + L-Methionine (R00946, EC 2.1.1.13). Catalysed by 5-methyltetrahydrofolate--homocysteine methyltransferase: GbCGDNIH3_0151. Alternatively: 5-Methyltetrahydropteroyltri-L-glutamate + L-Homocysteine <=> Tetrahydropteroyltri-L-glutamate + L-Methionine (R04405, EC 2.1.1.14). Catalysed by 5-methyltetrahydropteroyltriglutamate--homocysteine methyltransferase: GbCGDNIH3_0783.

Isoleucine biosynthesis, pyruvate => 2-oxobutanoate (module M00535, partly present)
(1) Pyruvate => (R)-2-Methylmalate. Reaction R07399. No gene is listed for this step.
(2) (R)-2-Methylmalate => 2-Methylmaleate. (R)-2-Methylmalate <=> 2-Methylmaleate + H2O (R03896, EC 4.2.1.35). Catalysed by 3-isopropylmalate/(R)-2-methylmalate dehydratase large subunit: GbCGDNIH3_1680; 3-isopropylmalate/(R)-2-methylmalate dehydratase small subunit: GbCGDNIH3_1679.
(3) 2-Methylmaleate => D-erythro-3-Methylmalate. 2-Methylmaleate + H2O <=> D-erythro-3-Methylmalate (R03898, EC 4.2.1.35). Catalysed by 3-isopropylmalate/(R)-2-methylmalate dehydratase large subunit: GbCGDNIH3_1680; 3-isopropylmalate/(R)-2-methylmalate dehydratase small subunit: GbCGDNIH3_1679.
(4) D-erythro-3-Methylmalate => 2-Oxobutanoate. 2-Oxobutanoate + CO2 + NADH + H+ <=> D-erythro-3-Methylmalate + NAD+ (R00994, EC 1.1.1.85). Catalysed by 3-isopropylmalate dehydrogenase: GbCGDNIH3_1678.

Serine biosynthesis, glycerate-3P => serine (module M00020, partly present)
(1) 3-Phospho-D-glycerate <=> 3-Phosphonooxypyruvate. Reaction R01513. No gene is listed for this step.
(2) 3-Phosphonooxypyruvate <=> O-Phospho-L-serine. O-Phospho-L-serine + 2-Oxoglutarate <=> 3-Phosphonooxypyruvate + L-Glutamate (R04173, EC 2.6.1.52). Catalysed by phosphoserine aminotransferase: GbCGDNIH3_0840.
(3) O-Phospho-L-serine => L-Serine. O-Phospho-L-serine + H2O <=> L-Serine + Orthophosphate (R00582, EC 3.1.3.3). Catalysed by phosphoserine phosphatase: GbCGDNIH3_1483.

Tyrosine biosynthesis, chorismate => arogenate => tyrosine (module M00040, partly present)
(1) Chorismate <=> Prephenate (R01715, EC 5.4.99.5). Catalysed by chorismate mutase / prephenate dehydratase: GbCGDNIH3_0141.
(2) Prephenate => L-Arogenate. Reaction R01731. No gene is listed for this step.
(3) L-Arogenate => L-Tyrosine. L-Arogenate + NAD+ <=> L-Tyrosine + CO2 + NADH + H+ (R00732, EC 1.3.1.43). Catalysed by cyclohexadieny/prephenate dehydrogenase: GbCGDNIH3_0139.

Further reactions
  L-Threonine => 2-Oxobutanoate. L-Threonine <=> 2-Oxobutanoate + Ammonia (R00996, EC 4.3.1.19). Catalysed by threonine dehydratase: GbCGDNIH3_2290.
  L-Methionine => S-Adenosyl-L-methionine. Orthophosphate + Diphosphate + S-Adenosyl-L-methionine <=> ATP + L-Methionine + H2O (R00177, EC 2.5.1.6). Catalysed by S-adenosylmethionine synthetase: GbCGDNIH3_2399.
  D-Fructose 1,6-bisphosphate <=> D-Glyceraldehyde 3-phosphate. D-Fructose 1,6-bisphosphate <=> Glycerone phosphate + D-Glyceraldehyde 3-phosphate (R01068, EC 4.1.2.13). Catalysed by fructose-bisphosphate aldolase, class I: GbCGDNIH3_1090.
  Prephenate => Phenylpyruvate. Prephenate <=> Phenylpyruvate + H2O + CO2 (R01373, EC 4.2.1.51). Catalysed by prephenate dehydratase: GbCGDNIH3_1994; chorismate mutase / prephenate dehydratase: GbCGDNIH3_0141.
  Phenylpyruvate => L-Phenylalanine. L-Phenylalanine + 2-Oxoglutarate <=> Phenylpyruvate + L-Glutamate (R00694, EC 2.6.1.1, 2.6.1.9). Catalysed by aspartate aminotransferase: GbCGDNIH3_0715, GbCGDNIH3_0716; histidinol-phosphate aminotransferase: GbCGDNIH3_0140.
  Prephenate => 3-(4-Hydroxyphenyl)pyruvate. Prephenate + NAD+ <=> 3-(4-Hydroxyphenyl)pyruvate + CO2 + NADH + H+ (R01728, EC 1.3.1.12). Catalysed by cyclohexadieny/prephenate dehydrogenase: GbCGDNIH3_0139.
  3-(4-Hydroxyphenyl)pyruvate => L-Tyrosine. L-Tyrosine + 2-Oxoglutarate <=> 3-(4-Hydroxyphenyl)pyruvate + L-Glutamate (R00734, EC 2.6.1.1, 2.6.1.9). Catalysed by aspartate aminotransferase: GbCGDNIH3_0715, GbCGDNIH3_0716; histidinol-phosphate aminotransferase: GbCGDNIH3_0140.
  L-Arogenate => L-Phenylalanine. L-Arogenate <=> L-Phenylalanine + H2O + CO2 (R00691, EC 4.2.1.51). Catalysed by prephenate dehydratase: GbCGDNIH3_1994; chorismate mutase / prephenate dehydratase: GbCGDNIH3_0141.
  D-Ribose 5-phosphate => 5-Phospho-alpha-D-ribose 1-diphosphate. ATP + D-Ribose 5-phosphate <=> AMP + 5-Phospho-alpha-D-ribose 1-diphosphate (R01049, EC 2.7.6.1). Catalysed by ribose-phosphate pyrophosphokinase: GbCGDNIH3_2314.
  3-Methyl-2-oxobutanoic acid => alpha-Isopropylmalate. alpha-Isopropylmalate + CoA <=> Acetyl-CoA + 3-Methyl-2-oxobutanoic acid + H2O (R01213, EC 2.3.3.13). Catalysed by 2-isopropylmalate synthase: GbCGDNIH3_1472.
  alpha-Isopropylmalate => (2R,3S)-3-Isopropylmalate. (2R,3S)-3-Isopropylmalate <=> alpha-Isopropylmalate (R10170, EC 4.2.1.33). Catalysed by 3-isopropylmalate/(R)-2-methylmalate dehydratase large subunit: GbCGDNIH3_1680; 3-isopropylmalate/(R)-2-methylmalate dehydratase small subunit: GbCGDNIH3_1679.
  (2R,3S)-3-Isopropylmalate => 4-Methyl-2-oxopentanoate. (2R,3S)-3-Isopropylmalate + NAD+ <=> 4-Methyl-2-oxopentanoate + CO2 + NADH + H+ (R10052, EC 1.1.1.85). Catalysed by 3-isopropylmalate dehydrogenase: GbCGDNIH3_1678.
  L-Aspartate <=> Oxaloacetate. L-Aspartate + 2-Oxoglutarate <=> Oxaloacetate + L-Glutamate (R00355, EC 2.6.1.1). Catalysed by aspartate aminotransferase: GbCGDNIH3_0715, GbCGDNIH3_0716.
  L-Aspartate => L-Asparagine. ATP + L-Aspartate + L-Glutamine + H2O <=> AMP + Diphosphate + L-Asparagine + L-Glutamate (R00578, EC 6.3.5.4). Catalysed by asparagine synthase (glutamine-hydrolysing): GbCGDNIH3_1983.
  L-Glutamate => L-Glutamine. ATP + L-Glutamate + Ammonia <=> ADP + Orthophosphate + L-Glutamine (R00253, EC 6.3.1.2). Catalysed by glutamine synthetase: GbCGDNIH3_0782, GbCGDNIH3_0957, GbCGDNIH3_2110.
  L-Glutamine => L-Glutamate. 2 L-Glutamate + NADP+ <=> L-Glutamine + 2-Oxoglutarate + NADPH + H+ (R00114, EC 1.4.1.13). Catalysed by glutamate synthase (NADPH) large chain: GbCGDNIH3_0704; glutamate synthase (NADPH) small chain: GbCGDNIH3_0703.
  Glycine <=> L-Serine. 5,10-Methylenetetrahydrofolate + Glycine + H2O <=> Tetrahydrofolate + L-Serine (R00945, EC 2.1.2.1). Catalysed by glycine hydroxymethyltransferase: GbCGDNIH3_1008.
  L-Serine => Pyruvate. L-Serine <=> Pyruvate + Ammonia (R00220, EC 4.3.1.17, 4.3.1.19). Catalysed by L-serine dehydratase: GbCGDNIH3_0078; threonine dehydratase: GbCGDNIH3_2290.
  (S)-1-Pyrroline-5-carboxylate => L-Proline. L-Proline + NAD+ <=> (S)-1-Pyrroline-5-carboxylate + NADH + H+ (R01248, EC 1.5.1.2). Catalysed by pyrroline-5-carboxylate reductase: GbCGDNIH3_2307.
  O-Phospho-L-serine => L-Cysteine. O-Phospho-L-serine + Hydrogen sulfide <=> L-Cysteine + Orthophosphate (R07274, EC 2.5.1.47). Catalysed by cysteine synthase: GbCGDNIH3_0906, GbCGDNIH3_1397.
  L-Histidinol => L-Histidine. L-Histidinol + 2 NAD+ + H2O <=> L-Histidine + 2 NADH + 2 H+ (R01158, EC 1.1.1.23). Catalysed by histidinol dehydrogenase: GbCGDNIH3_1031.
  L-Leucine <=> 4-Methyl-2-oxopentanoate. L-Leucine + 2-Oxoglutarate <=> 4-Methyl-2-oxopentanoate + L-Glutamate (R01090, EC 2.6.1.42). Catalysed by branched-chain amino acid aminotransferase: GbCGDNIH3_0739, GbCGDNIH3_0761.

Modules complete in this genome
  Valine/isoleucine biosynthesis, pyruvate => valine / 2-oxobutanoate => isoleucine (M00019)
  Cysteine biosynthesis, serine => cysteine (M00021)
  Shikimate pathway, phosphoenolpyruvate + erythrose-4P => chorismate (M00022)
  Tryptophan biosynthesis, chorismate => tryptophan (M00023)
  Histidine biosynthesis, PRPP => histidine (M00026)
  Ornithine biosynthesis, glutamate => ornithine (M00028)
  Citrate cycle, first carbon oxidation, oxaloacetate => 2-oxoglutarate (M00010)
  Glycolysis, core module involving three-carbon compounds (M00002)
  PRPP biosynthesis, ribose-5P => PRPP (M00005)
  Pentose phosphate pathway, non-oxidative phase, fructose-6P => ribose-5P (M00007)
  Proline biosynthesis, glutamate => proline (M00015)
  Lysine biosynthesis, succinyl-DAP pathway, aspartate => lysine (M00016)
  Threonine biosynthesis, aspartate => homoserine => threonine (M00018)
  Isoleucine biosynthesis, threonine => 2-oxobutanoate => isoleucine (M00570)
  Leucine biosynthesis, 2-oxoisovalerate => 2-oxoisocaproate (M00432)
  Arginine biosynthesis, ornithine => arginine (M00844)
